Fructose and mannose metabolism in Streptococcus sobrinus TCI 13
Subsystem of AGORA2 Streptococcus sobrinus TCI 13, a genome-scale metabolic model of Streptococcus sobrinus TCI 13, version 2.01. It holds 5 reactions and 6 genes.

1. D-Fructose 1-Phosphate D-Glyceraldehyde-3-Phosphate-Lyase (FBA2), EC 4.1.2.13
   D-Fructose 1-phosphate ⇌ Dihydroxyacetone phosphate + D-Glyceraldehyde  (cytosol)
   Genes: IYW_RS0106920 or IYW_RS0107135

2. Hexokinase (D-Fructose:ATP) (HEX7), EC 2.7.1.1, 2.7.1.4
   ATP + D-Fructose → ADP + D-Fructose 6-phosphate + H+  (cytosol)
   Genes: IYW_RS0109205

3. mannitol-1-phosphate 5-dehydrogenase (M1PD), EC 1.1.1.17
   D-Mannitol 1-phosphate + NAD+ ⇌ D-Fructose 6-phosphate + H+ + NADH  (cytosol)
   Genes: IYW_RS0104925

4. Mannose-6-Phosphate Isomerase (MAN6PI), EC 5.3.1.8
   D-Mannose 6-phosphate ⇌ D-Fructose 6-phosphate  (cytosol)
   Genes: IYW_RS0109200

5. sorbitol-6-phosphate dehydrogenase (SBTPD), EC 1.1.1.140
   NAD+ + D-Sorbitol 6-phosphate ⇌ D-Fructose 6-phosphate + H+ + NADH  (cytosol)
   Genes: IYW_RS0108465

Genes: IYW_RS0106920, IYW_RS0107135, IYW_RS0109205, IYW_RS0104925, IYW_RS0109200, IYW_RS0108465